Fatty acid synthesis in Cutibacterium acnes HL063PA1
Subsystem of AGORA2 Cutibacterium acnes HL063PA1, a genome-scale metabolic model of Cutibacterium acnes HL063PA1, version 2.01. It holds 117 reactions and 10 genes.

1. 2-methylpropionyl-ACPmalonyl-[acyl-carrier-protein] C-acyltransferase (decarboxylating), EC 2.3.1.41
   2-methylpropionyl-ACP,isobutyryl-ACP + H+ + Malonyl-[acyl-carrier protein] => 4-methyl-3-oxo-pentanoyl-ACP + acyl carrier protein + CO2  (cytosol)
   Genes: HMPREF9611_RS02780 and HMPREF9611_RS02790

2. 4-methyl-3-oxo-pentanoyl-ACPNADP+ oxidoreductase, EC 1.1.1.100
   4-methyl-3-oxo-pentanoyl-ACP + H+ + NADPH <=> 4-methyl-3-hydroxy-pentanoyl-ACP + NADP+  (cytosol)
   Genes: HMPREF9611_RS05175 or HMPREF9611_RS08285 or HMPREF9611_RS00270

3. 3-methylbutanoyl-ACPmalonyl-[acyl-carrier-protein] C-acyltransferase (decarboxylating), EC 2.3.1.41
   3-methylbutanoyl-ACP,isovaleryl-ACP + H+ + Malonyl-[acyl-carrier protein] => 5-methyl-3-oxo-hexanoyl-ACP + acyl carrier protein + CO2  (cytosol)
   Genes: HMPREF9611_RS02790 and HMPREF9611_RS02780

4. 5-methyl-3-oxo-hexanoyl-ACPNADP+ oxidoreductase, EC 1.1.1.100
   5-methyl-3-oxo-hexanoyl-ACP + H+ + NADPH <=> 5-methyl-3-hydroxy-hexanoyl-ACP + NADP+  (cytosol)
   Genes: HMPREF9611_RS00270 or HMPREF9611_RS08285 or HMPREF9611_RS05175

5. 5-methyl-3-hydroxy-hexanoyl-ACP hydro-lyase, EC 4.2.1.59
   5-methyl-3-hydroxy-hexanoyl-ACP => 5-methyl-trans-hex-2-enoyl-ACP + H2O  (cytosol)

6. 5-methyl-trans-hex-2-enoyl-ACPNAD+ oxidoreductase (A-specific), EC 1.3.1.9
   5-methyl-trans-hex-2-enoyl-ACP + H+ + NADH => 5-methyl-hexanoyl-ACP + NAD+  (cytosol)
   Genes: HMPREF9611_RS05180

7. 5-methyl-hexanoyl-ACPmalonyl-[acyl-carrier-protein] C-acyltransferase (decarboxylating), EC 2.3.1.41
   5-methyl-hexanoyl-ACP + H+ + Malonyl-[acyl-carrier protein] => 7-methyl-3-oxo-octanoyl-ACP + acyl carrier protein + CO2  (cytosol)
   Genes: HMPREF9611_RS02780 and HMPREF9611_RS02790

8. 7-methyl-3-oxo-octanoyl-ACPNADP+ oxidoreductase, EC 1.1.1.100
   7-methyl-3-oxo-octanoyl-ACP + H+ + NADPH <=> 7-methyl-3-hydroxy-octanoyl-ACP + NADP+  (cytosol)
   Genes: HMPREF9611_RS00270 or HMPREF9611_RS05175 or HMPREF9611_RS08285

9. 7-methyl-3-hydroxy-octanoyl-ACP hydro-lyase, EC 4.2.1.59
   7-methyl-3-hydroxy-octanoyl-ACP => 7-methyl-trans-oct-2-enoyl-ACP + H2O  (cytosol)

10. 7-methyl-trans-oct-2-enoyl-ACPNAD+ oxidoreductase (A-specific), EC 1.3.1.9
   7-methyl-trans-oct-2-enoyl-ACP + H+ + NADH => 7-methyl-octanoyl-ACP + NAD+  (cytosol)
   Genes: HMPREF9611_RS05180

11. 7-methyl-octanoyl-ACPmalonyl-[acyl-carrier-protein] C-acyltransferase (decarboxylating), EC 2.3.1.41
   7-methyl-octanoyl-ACP + H+ + Malonyl-[acyl-carrier protein] => 9-methyl-3-oxo-decanoyl-ACP + acyl carrier protein + CO2  (cytosol)
   Genes: HMPREF9611_RS02780 and HMPREF9611_RS02790

12. 9-methyl-3-oxo-decanoyl-ACPNADP+ oxidoreductase, EC 1.1.1.100
   9-methyl-3-oxo-decanoyl-ACP + H+ + NADPH <=> 9-methyl-3-hydroxy-decanoyl-ACP + NADP+  (cytosol)
   Genes: HMPREF9611_RS05175 or HMPREF9611_RS08285 or HMPREF9611_RS00270

13. 9-methyl-3-hydroxy-decanoyl-ACP hydro-lyase, EC 4.2.1.59
   9-methyl-3-hydroxy-decanoyl-ACP => 9-methyl-trans-dec-2-enoyl-ACP + H2O  (cytosol)

14. 9-methyl-trans-dec-2-enoyl-ACPNAD+ oxidoreductase (A-specific), EC 1.3.1.9
   9-methyl-trans-dec-2-enoyl-ACP + H+ + NADH => 9-methyl-decanoyl-ACP + NAD+  (cytosol)
   Genes: HMPREF9611_RS05180

15. 9-methyl-decanoyl-ACPmalonyl-[acyl-carrier-protein] C-acyltransferase (decarboxylating), EC 2.3.1.41
   9-methyl-decanoyl-ACP + H+ + Malonyl-[acyl-carrier protein] => 11-methyl-3-oxo-dodecanoyl-ACP + acyl carrier protein + CO2  (cytosol)
   Genes: HMPREF9611_RS02780 and HMPREF9611_RS02790

16. 11-methyl-3-oxo-dodecanoyl-ACPNADP+ oxidoreductase, EC 1.1.1.100
   11-methyl-3-oxo-dodecanoyl-ACP + H+ + NADPH <=> 11-methyl-3-hydroxy-dodecanoyl-ACP + NADP+  (cytosol)
   Genes: HMPREF9611_RS00270 or HMPREF9611_RS08285 or HMPREF9611_RS05175

17. 11-methyl-3-hydroxy-dodecanoyl-ACP hydro-lyase, EC 4.2.1.59
   11-methyl-3-hydroxy-dodecanoyl-ACP => 11-methyl-trans-dodec-2-enoyl-ACP + H2O  (cytosol)

18. 11-methyl-trans-dodec-2-enoyl-ACPNAD+ oxidoreductase (A-specific), EC 1.3.1.9
   11-methyl-trans-dodec-2-enoyl-ACP + H+ + NADH => 11-methyl-dodecanoyl-ACP + NAD+  (cytosol)
   Genes: HMPREF9611_RS05180

19. 11-methyl-dodecanoyl-ACPmalonyl-[acyl-carrier-protein] C-acyltransferase (decarboxylating), EC 2.3.1.41
   11-methyl-dodecanoyl-ACP + H+ + Malonyl-[acyl-carrier protein] => 13-methyl-3-oxo-tetra-decanoyl-ACP + acyl carrier protein + CO2  (cytosol)
   Genes: HMPREF9611_RS02780 and HMPREF9611_RS02790

20. 13-methyl-3-oxo-tetra-decanoyl-ACPNADP+ oxidoreductase, EC 1.1.1.100
   13-methyl-3-oxo-tetra-decanoyl-ACP + H+ + NADPH <=> 13-methyl-3-hydroxy-tetra-decanoyl-ACP + NADP+  (cytosol)
   Genes: HMPREF9611_RS00270 or HMPREF9611_RS08285 or HMPREF9611_RS05175

21. 13-methyl-3-hydroxy-tetra-decanoyl-ACP hydro-lyase, EC 4.2.1.59
   13-methyl-3-hydroxy-tetra-decanoyl-ACP => 13-methyl-trans-tetra-dec-2-enoyl-ACP + H2O  (cytosol)

22. 13-methyl-trans-tetra-dec-2-enoyl-ACPNAD+ oxidoreductase (A-specific), EC 1.3.1.9
   13-methyl-trans-tetra-dec-2-enoyl-ACP + H+ + NADH => 13-methyl-tetra-decanoyl-ACP + NAD+  (cytosol)
   Genes: HMPREF9611_RS05180

23. 13-methyl-tetra-decanoyl-ACPmalonyl-[acyl-carrier-protein] C-acyltransferase (decarboxylating), EC 2.3.1.41
   13-methyl-tetra-decanoyl-ACP + H+ + Malonyl-[acyl-carrier protein] => 15-methyl-3-oxo-hexa-decanoyl-ACP + acyl carrier protein + CO2  (cytosol)
   Genes: HMPREF9611_RS02790 and HMPREF9611_RS02780

24. 15-methyl-3-oxo-hexa-decanoyl-ACPNADP+ oxidoreductase, EC 1.1.1.100
   15-methyl-3-oxo-hexa-decanoyl-ACP + H+ + NADPH <=> 15-methyl-3-hydroxy-hexa-decanoyl-ACP + NADP+  (cytosol)
   Genes: HMPREF9611_RS05175 or HMPREF9611_RS08285 or HMPREF9611_RS00270

25. 15-methyl-3-hydroxy-hexa-decanoyl-ACP hydro-lyase, EC 4.2.1.59
   15-methyl-3-hydroxy-hexa-decanoyl-ACP => 15-methyl-trans-hexa-dec-2-enoyl-ACP + H2O  (cytosol)

26. 15-methyl-trans-hexa-dec-2-enoyl-ACPNAD+ oxidoreductase (A-specific), EC 1.3.1.9
   15-methyl-trans-hexa-dec-2-enoyl-ACP + H+ + NADH => 15-methyl-hexa-decanoyl-ACP + NAD+  (cytosol)
   Genes: HMPREF9611_RS05180

27. 4-methyl-3-oxo-hexanoyl-ACPmalonyl-[acyl-carrier-protein] C-acyltransferase (decarboxylating), EC 2.3.1.41
   2-methylbutanoyl-ACP,2-methylbutyryl-ACP + H+ + Malonyl-[acyl-carrier protein] => 4-methyl-3-oxo-hexanoyl-ACP + acyl carrier protein + CO2  (cytosol)
   Genes: HMPREF9611_RS02790 and HMPREF9611_RS02780

28. 4-methyl-3-oxo-hexanoyl-ACPNADP+ oxidoreductase, EC 1.1.1.100
   4-methyl-3-oxo-hexanoyl-ACP + H+ + NADPH <=> 4-methyl-3-hydroxy-hexanoyl-ACP + NADP+  (cytosol)
   Genes: HMPREF9611_RS05175 or HMPREF9611_RS08285 or HMPREF9611_RS00270

29. 4-methyl-3-hydroxy-hexanoyl-ACP hydro-lyase, EC 4.2.1.59
   4-methyl-3-hydroxy-hexanoyl-ACP => 4-methyl-trans-hex-2-enoyl-ACP + H2O  (cytosol)

30. 4-methyl-trans-hex-2-enoyl-ACPNAD+ oxidoreductase (A-specific), EC 1.3.1.9
   4-methyl-trans-hex-2-enoyl-ACP + H+ + NADH => 4-methyl-hexanoyl-ACP + NAD+  (cytosol)
   Genes: HMPREF9611_RS05180

31. 4-methyl-hexanoyl-ACPmalonyl-[acyl-carrier-protein] C-acyltransferase (decarboxylating), EC 2.3.1.41
   4-methyl-hexanoyl-ACP + H+ + Malonyl-[acyl-carrier protein] => 6-methyl-3-oxo-octanoyl-ACP + acyl carrier protein + CO2  (cytosol)
   Genes: HMPREF9611_RS02790 and HMPREF9611_RS02780

32. 6-methyl-3-oxo-octanoyl-ACPNADP+ oxidoreductase, EC 1.1.1.100
   6-methyl-3-oxo-octanoyl-ACP + H+ + NADPH <=> 6-methyl-3-hydroxy-octanoyl-ACP + NADP+  (cytosol)
   Genes: HMPREF9611_RS08285 or HMPREF9611_RS05175 or HMPREF9611_RS00270

33. 6-methyl-3-hydroxy-octanoyl-ACP hydro-lyase, EC 4.2.1.59
   6-methyl-3-hydroxy-octanoyl-ACP => 6-methyl-trans-oct-2-enoyl-ACP + H2O  (cytosol)

34. 6-methyl-trans-oct-2-enoyl-ACPNAD+ oxidoreductase (A-specific), EC 1.3.1.9
   6-methyl-trans-oct-2-enoyl-ACP + H+ + NADH => 6-methyl-octanoyl-ACP + NAD+  (cytosol)
   Genes: HMPREF9611_RS05180

35. 6-methyl-octanoyl-ACPmalonyl-[acyl-carrier-protein] C-acyltransferase (decarboxylating), EC 2.3.1.41
   6-methyl-octanoyl-ACP + H+ + Malonyl-[acyl-carrier protein] => 8-methyl-3-oxo-decanoyl-ACP + acyl carrier protein + CO2  (cytosol)
   Genes: HMPREF9611_RS02780 and HMPREF9611_RS02790

36. 8-methyl-3-oxo-decanoyl-ACPNADP+ oxidoreductase, EC 1.1.1.100
   8-methyl-3-oxo-decanoyl-ACP + H+ + NADPH <=> 8-methyl-3-hydroxy-decanoyl-ACP + NADP+  (cytosol)
   Genes: HMPREF9611_RS08285 or HMPREF9611_RS05175 or HMPREF9611_RS00270

37. 8-methyl-3-hydroxy-decanoyl-ACP hydro-lyase, EC 4.2.1.59
   8-methyl-3-hydroxy-decanoyl-ACP => 8-methyl-trans-dec-2-enoyl-ACP + H2O  (cytosol)

38. 8-methyl-trans-dec-2-enoyl-ACPNAD+ oxidoreductase (A-specific), EC 1.3.1.9
   8-methyl-trans-dec-2-enoyl-ACP + H+ + NADH => 8-methyl-decanoyl-ACP + NAD+  (cytosol)
   Genes: HMPREF9611_RS05180

39. 8-methyl-decanoyl-ACPmalonyl-[acyl-carrier-protein] C-acyltransferase (decarboxylating), EC 2.3.1.41
   8-methyl-decanoyl-ACP + H+ + Malonyl-[acyl-carrier protein] => 10-methyl-3-oxo-dodecanoyl-ACP + acyl carrier protein + CO2  (cytosol)
   Genes: HMPREF9611_RS02790 and HMPREF9611_RS02780

40. 10-methyl-3-oxo-dodecanoyl-ACPNADP+ oxidoreductase, EC 1.1.1.100
   10-methyl-3-oxo-dodecanoyl-ACP + H+ + NADPH <=> 10-methyl-3-hydroxy-dodecanoyl-ACP + NADP+  (cytosol)
   Genes: HMPREF9611_RS08285 or HMPREF9611_RS05175 or HMPREF9611_RS00270

41. 10-methyl-3-hydroxy-dodecanoyl-ACP hydro-lyase, EC 4.2.1.59
   10-methyl-3-hydroxy-dodecanoyl-ACP => 10-methyl-trans-dodec-2-enoyl-ACP + H2O  (cytosol)

42. 10-methyl-trans-dodec-2-enoyl-ACPNAD+ oxidoreductase (A-specific), EC 1.3.1.9
   10-methyl-trans-dodec-2-enoyl-ACP + H+ + NADH => 10-methyl-dodecanoyl-ACP + NAD+  (cytosol)
   Genes: HMPREF9611_RS05180

43. 10-methyl-dodecanoyl-ACPmalonyl-[acyl-carrier-protein] C-acyltransferase (decarboxylating), EC 2.3.1.41
   10-methyl-dodecanoyl-ACP + H+ + Malonyl-[acyl-carrier protein] => 12-methyl-3-oxo-tetra-decanoyl-ACP + acyl carrier protein + CO2  (cytosol)
   Genes: HMPREF9611_RS02780 and HMPREF9611_RS02790

44. 12-methyl-3-oxo-tetra-decanoyl-ACPNADP+ oxidoreductase, EC 1.1.1.100
   12-methyl-3-oxo-tetra-decanoyl-ACP + H+ + NADPH <=> 12-methyl-3-hydroxy-tetra-decanoyl-ACP + NADP+  (cytosol)
   Genes: HMPREF9611_RS00270 or HMPREF9611_RS05175 or HMPREF9611_RS08285

45. 12-methyl-3-hydroxy-tetra-decanoyl-ACP hydro-lyase, EC 4.2.1.59
   12-methyl-3-hydroxy-tetra-decanoyl-ACP => 12-methyl-trans-tetra-dec-2-enoyl-ACP + H2O  (cytosol)

46. 12-methyl-trans-tetra-dec-2-enoyl-ACPNAD+ oxidoreductase (A-specific), EC 1.3.1.9
   12-methyl-trans-tetra-dec-2-enoyl-ACP + H+ + NADH => 12-methyl-tetra-decanoyl-ACP + NAD+  (cytosol)
   Genes: HMPREF9611_RS05180

47. 12-methyl-tetra-decanoyl-ACPmalonyl-[acyl-carrier-protein] C-acyltransferase (decarboxylating), EC 2.3.1.41
   12-methyl-tetra-decanoyl-ACP + H+ + Malonyl-[acyl-carrier protein] => 14-methyl-3-oxo-hexa-decanoyl-ACP + acyl carrier protein + CO2  (cytosol)
   Genes: HMPREF9611_RS02780 and HMPREF9611_RS02790

48. 14-methyl-3-oxo-hexa-decanoyl-ACPNADP+ oxidoreductase, EC 1.1.1.100
   14-methyl-3-oxo-hexa-decanoyl-ACP + H+ + NADPH <=> 14-methyl-3-hydroxy-hexa-decanoyl-ACP + NADP+  (cytosol)
   Genes: HMPREF9611_RS08285 or HMPREF9611_RS05175 or HMPREF9611_RS00270

49. 14-methyl-3-hydroxy-hexa-decanoyl-ACP hydro-lyase, EC 4.2.1.59
   14-methyl-3-hydroxy-hexa-decanoyl-ACP => 14-methyl-trans-hexa-dec-2-enoyl-ACP + H2O  (cytosol)

50. 14-methyl-trans-hexa-dec-2-enoyl-ACPNAD+ oxidoreductase (A-specific), EC 1.3.1.9
   14-methyl-trans-hexa-dec-2-enoyl-ACP + H+ + NADH => 14-methyl-hexa-decanoyl-ACP + NAD+  (cytosol)
   Genes: HMPREF9611_RS05180

51. 10-methyl-trans-undec-2-enoyl-ACPNAD+ oxidoreductase (A-specific), EC 1.3.1.9
   10-methyl-trans-undec-2-enoyl-ACP + H+ + NADH => 10-methyl-undecanoyl-ACP + NAD+  (cytosol)
   Genes: HMPREF9611_RS05180

52. 10-methyl-undecanoyl-ACPmalonyl-[acyl-carrier-protein] C-acyltransferase (decarboxylating), EC 2.3.1.41
   10-methyl-undecanoyl-ACP + H+ + Malonyl-[acyl-carrier protein] => 12-methyl-3-oxo-tridecanoyl-ACP + acyl carrier protein + CO2  (cytosol)
   Genes: HMPREF9611_RS02790 and HMPREF9611_RS02780

53. 12-methyl-3-oxo-tridecanoyl-ACPNADP+ oxidoreductase, EC 1.1.1.100
   12-methyl-3-oxo-tridecanoyl-ACP + H+ + NADPH <=> 12-methyl-3-hydroxy-tridecanoyl-ACP + NADP+  (cytosol)
   Genes: HMPREF9611_RS08285 or HMPREF9611_RS05175 or HMPREF9611_RS00270

54. 12-methyl-trans-tridec-2-enoyl-ACPNAD+ oxidoreductase (A-specific), EC 1.3.1.9
   12-methyl-trans-tridec-2-enoyl-ACP + H+ + NADH => 12-methyl-tridecanoyl-ACP + NAD+  (cytosol)
   Genes: HMPREF9611_RS05180

55. 12-methyl-tridecanoyl-ACPmalonyl-[acyl-carrier-protein] C-acyltransferase (decarboxylating), EC 2.3.1.41
   12-methyl-tridecanoyl-ACP + H+ + Malonyl-[acyl-carrier protein] => 14-methyl-3-oxo-pentadecanoyl-ACP + acyl carrier protein + CO2  (cytosol)
   Genes: HMPREF9611_RS02780 and HMPREF9611_RS02790

56. 14-methyl-3-oxo-pentadecanoyl-ACPNADP+ oxidoreductase, EC 1.1.1.100
   14-methyl-3-oxo-pentadecanoyl-ACP + H+ + NADPH <=> 14-methyl-3-hydroxy-pentadecanoyl-ACP + NADP+  (cytosol)
   Genes: HMPREF9611_RS05175 or HMPREF9611_RS08285 or HMPREF9611_RS00270

57. 14-methyl-trans-pentadec-2-enoyl-ACPNAD+ oxidoreductase (A-specific), EC 1.3.1.9
   14-methyl-trans-pentadec-2-enoyl-ACP + H+ + NADH => 14-methyl-pentadecanoyl-ACP + NAD+  (cytosol)
   Genes: HMPREF9611_RS05180

58. 4-methyl-trans-pent-2-enoyl-ACPNAD+ oxidoreductase (A-specific), EC 1.3.1.9
   4-methyl-trans-pent-2-enoyl-ACP + H+ + NADH => 4-methyl-pentanoyl-ACP + NAD+  (cytosol)
   Genes: HMPREF9611_RS05180

59. 4-methyl-pentanoyl-ACPmalonyl-[acyl-carrier-protein] C-acyltransferase (decarboxylating), EC 2.3.1.41
   4-methyl-pentanoyl-ACP + H+ + Malonyl-[acyl-carrier protein] => 6-methyl-3-oxo-heptanoyl-ACP + acyl carrier protein + CO2  (cytosol)
   Genes: HMPREF9611_RS02780 and HMPREF9611_RS02790

60. 6-methyl-3-oxo-heptanoyl-ACPNADP+ oxidoreductase, EC 1.1.1.100
   6-methyl-3-oxo-heptanoyl-ACP + H+ + NADPH <=> 6-methyl-3-hydroxy-heptanoyl-ACP + NADP+  (cytosol)
   Genes: HMPREF9611_RS00270 or HMPREF9611_RS08285 or HMPREF9611_RS05175

61. 6-methyl-trans-hept-2-enoyl-ACPNAD+ oxidoreductase (A-specific), EC 1.3.1.9
   6-methyl-trans-hept-2-enoyl-ACP + H+ + NADH => 6-methyl-heptanoyl-ACP + NAD+  (cytosol)
   Genes: HMPREF9611_RS05180

62. 6-methyl-heptanoyl-ACPmalonyl-[acyl-carrier-protein] C-acyltransferase (decarboxylating), EC 2.3.1.41
   6-methyl-heptanoyl-ACP + H+ + Malonyl-[acyl-carrier protein] => 8-methyl-3-oxo-nonanoyl-ACP + acyl carrier protein + CO2  (cytosol)
   Genes: HMPREF9611_RS02780 and HMPREF9611_RS02790

63. 8-methyl-3-oxo-nonanoyl-ACPNADP+ oxidoreductase, EC 1.1.1.100
   8-methyl-3-oxo-nonanoyl-ACP + H+ + NADPH <=> 8-methyl-3-hydroxy-nonanoyl-ACP + NADP+  (cytosol)
   Genes: HMPREF9611_RS00270 or HMPREF9611_RS08285 or HMPREF9611_RS05175

64. 8-methyl-trans-non-2-enoyl-ACPNAD+ oxidoreductase (A-specific), EC 1.3.1.9
   8-methyl-trans-non-2-enoyl-ACP + H+ + NADH => 8-methyl-nonanoyl-ACP + NAD+  (cytosol)
   Genes: HMPREF9611_RS05180

65. 8-methyl-nonanoyl-ACPmalonyl-[acyl-carrier-protein] C-acyltransferase (decarboxylating), EC 2.3.1.41
   8-methyl-nonanoyl-ACP + H+ + Malonyl-[acyl-carrier protein] => 10-methyl-3-oxo-undecanoyl-ACP + acyl carrier protein + CO2  (cytosol)
   Genes: HMPREF9611_RS02790 and HMPREF9611_RS02780

66. 10-methyl-3-oxo-undecanoyl-ACPNADP+ oxidoreductase, EC 1.1.1.100
   10-methyl-3-oxo-undecanoyl-ACP + H+ + NADPH <=> 10-methyl-3-hydroxy-undecanoyl-ACP + NADP+  (cytosol)
   Genes: HMPREF9611_RS08285 or HMPREF9611_RS05175 or HMPREF9611_RS00270

67. 3-hydroxyacyl-CoA dehydratase (3-hydroxybutanoyl-CoA), EC 4.2.1.17
   (S)-3-hydroxybutanoyl-CoA(4-) <=> crotonoyl-CoA(4-) + H2O  (cytosol)
   Genes: WP_002515985.1

68. 3-hydroxyacyl-CoA dehydratase (3-hydroxyisobutyryl-CoA), EC 4.2.1.17
   2-Methylprop-2-enoyl-CoA + H2O => (S)-3-Hydroxyisobutyryl-CoA  (cytosol)
   Genes: WP_002515985.1

69. 3-hydroxyacyl-CoA dehydratase (3-hydroxyoctanoyl-CoA), EC 4.2.1.17
   (S)-3-Hydroxyoctanoyl-CoA <=> H2O + trans-Oct-2-enoyl-CoA  (cytosol)
   Genes: WP_002515985.1

70. 3-hydroxyacyl-CoA dehydratase (3-hydroxydecanoyl-CoA), EC 4.2.1.17
   (S)-3-Hydroxydecanoyl-CoA <=> trans-Dec-2-enoyl-CoA + H2O  (cytosol)
   Genes: WP_002515985.1

71. 3-hydroxyacyl-CoA dehydratase (3-hydroxydodecanoyl-CoA), EC 4.2.1.17
   (S)-3-Hydroxydodecanoyl-CoA <=> trans-Dodec-2-enoyl-CoA + H2O  (cytosol)
   Genes: WP_002515985.1

72. 3-hydroxyacyl-CoA dehydratase (3-hydroxytetradecanoyl-CoA), EC 4.2.1.17
   (S)-3-Hydroxytetradecanoyl-CoA <=> H2O + trans-Tetradec-2-enoyl-CoA  (cytosol)
   Genes: WP_002515985.1

73. 3-hydroxyacyl-CoA dehydratase (3-hydroxyhexadecanoyl-CoA), EC 4.2.1.17
   (S)-3-Hydroxyhexadecanoyl-CoA <=> H2O + trans-Hexadec-2-enoyl-CoA  (cytosol)
   Genes: WP_002515985.1

74. 2-Methylprop-2-enoyl-CoA (2-Methylbut-2-enoyl-CoA), EC 4.2.1.17
   2-methylcrotonoyl-CoA(4-) + H2O <=> (2S,3S)-3-hydroxy-2-methylbutanoyl-CoA(4-)  (cytosol)
   Genes: WP_002515985.1

75. Fatty-Acid- Coenzyme A Ligase (Tetradecanoate), EC 6.2.1.3
   ATP + CoA + tetradecanoate (n-C14:0) => AMP + Diphosphate + Tetradecanoyl-CoA (n-C14:0CoA)  (cytosol)
   Genes: HMPREF9611_RS09685 or HMPREF9611_RS04855 or HMPREF9611_RS00700

76. C160 Fatty Acid Activation, EC 6.2.1.3
   ATP + CoA + Hexadecanoate (n-C16:0) => AMP + Palmitoyl-CoA (n-C16:0CoA) + Diphosphate  (cytosol)
   Genes: HMPREF9611_RS09685 or HMPREF9611_RS04855 or HMPREF9611_RS00700

77. Fatty-Acid- Coenzyme A Ligase (Hexadecenoate)
   ATP + CoA + Hexadecenoate (n-C16:1) <=> AMP + Hexadecenoyl-CoA (n-C16:1CoA) + Diphosphate  (cytosol)
   Genes: HMPREF9611_RS09685 or HMPREF9611_RS04855 or HMPREF9611_RS00700

78. C180 Fatty Acid Activation, EC 6.2.1.3
   ATP + CoA + octadecanoate (n-C18:0) => AMP + Diphosphate + Stearoyl-CoA (n-C18:0CoA)  (cytosol)
   Genes: HMPREF9611_RS09685 or HMPREF9611_RS04855 or HMPREF9611_RS00700

79. C181 Fatty Acid Activation, EC 6.2.1.3
   ATP + CoA + octadecenoate (n-C18:1) => AMP + Octadecenoyl-CoA (n-C18:1CoA) + Diphosphate  (cytosol)
   Genes: HMPREF9611_RS00700 or HMPREF9611_RS04855 or HMPREF9611_RS09685

80. fatty-acid--CoA ligase (ANTEISO15), EC 6.2.1.3
   ATP + CoA + Fatty acid (Anteiso-C15:0) <=> fa4coa,Anteiso-C15:0 CoA Anteisopentadecanoyl-CoA + AMP + Diphosphate  (cytosol)
   Genes: HMPREF9611_RS00700 or HMPREF9611_RS04855 or HMPREF9611_RS09685

81. fatty-acid--CoA ligase (ANTEISO17), EC 6.2.1.3
   ATP + CoA + Fatty acid (Anteiso-C17:0) <=> fa12coa,Anteiso-C17:0 CoA Anteisoheptadecanoyl-CoA + AMP + Diphosphate  (cytosol)
   Genes: HMPREF9611_RS00700 or HMPREF9611_RS04855 or HMPREF9611_RS09685

82. fatty-acid--CoA ligase (ISO14), EC 6.2.1.3
   ATP + CoA + Fatty acid (Iso-C14:0) <=> AMP + fa1coa,Iso-C14:0 CoA Isotetradecanoyl-CoA + Diphosphate  (cytosol)
   Genes: HMPREF9611_RS00700 or HMPREF9611_RS09685 or HMPREF9611_RS04855

83. fatty-acid--CoA ligase (ISO15), EC 6.2.1.3
   ATP + CoA + Fatty acid (Iso-C15:0) <=> AMP + fa3coa,Iso-C15:0 CoA Isopentadecanoyl-CoA + Diphosphate  (cytosol)
   Genes: HMPREF9611_RS04855 or HMPREF9611_RS09685 or HMPREF9611_RS00700

84. fatty-acid--CoA ligase (ISO16), EC 6.2.1.3
   ATP + CoA + Fatty acid (iso-C16:0) <=> AMP + fa6coa,Iso-C16:0 CoA Isohexadecanoyl-CoA + Diphosphate  (cytosol)
   Genes: HMPREF9611_RS00700 or HMPREF9611_RS09685 or HMPREF9611_RS04855

85. fatty-acid--CoA ligase (ISO17), EC 6.2.1.3
   ATP + CoA + Fatty acid (Iso-C17:0) <=> AMP + fa11coa, Iso-C17:0 CoA Isoheptadecanoyl-CoA + Diphosphate  (cytosol)
   Genes: HMPREF9611_RS04855 or HMPREF9611_RS09685 or HMPREF9611_RS00700

86. beta-ketoacyl-ACP synthase, EC 2.3.1.41
   Acetyl-ACP + H+ + Malonyl-[acyl-carrier protein] => acyl carrier protein + Acetoacetyl-ACP + CO2  (cytosol)
   Genes: HMPREF9611_RS02790 and HMPREF9611_RS02780

87. 3-oxoacyl-[acyl-carrier-protein] reductase (n-C4:0), EC 1.1.1.100
   Acetoacetyl-ACP + H+ + NADPH <=> (3R)-3-Hydroxyacyl-[acyl-carrier protein] + NADP+  (cytosol)
   Genes: HMPREF9611_RS08285 or HMPREF9611_RS05175 or HMPREF9611_RS00270

88. 3-hydroxyacyl-[acyl-carrier-protein] dehydratase (n-C4:0), EC 4.2.1.59
   (3R)-3-Hydroxyacyl-[acyl-carrier protein] => But-2-enoyl-[acyl-carrier protein] + H2O  (cytosol)

89. enoyl-[acyl-carrier-protein] reductase (NADH) (n-C4:0), EC 1.3.1.9
   But-2-enoyl-[acyl-carrier protein] + H+ + NADH => Butyryl-ACP (n-C4:0ACP) + NAD+  (cytosol)
   Genes: HMPREF9611_RS05180

90. 3-oxoacyl-[acyl-carrier-protein] synthase (n-C6:0), EC 2.3.1.41
   Butyryl-ACP (n-C4:0ACP) + H+ + Malonyl-[acyl-carrier protein] => 3-Oxohexanoyl-[acyl-carrier protein] + acyl carrier protein + CO2  (cytosol)
   Genes: HMPREF9611_RS02790 and HMPREF9611_RS02780

91. 3-oxoacyl-[acyl-carrier-protein] reductase (n-C6:0), EC 1.1.1.100
   3-Oxohexanoyl-[acyl-carrier protein] + H+ + NADPH <=> (R)-3-Hydroxyhexanoyl-[acyl-carrier protein] + NADP+  (cytosol)
   Genes: HMPREF9611_RS00270 or HMPREF9611_RS08285 or HMPREF9611_RS05175

92. 3-hydroxyacyl-[acyl-carrier-protein] dehydratase (n-C6:0), EC 4.2.1.59
   (R)-3-Hydroxyhexanoyl-[acyl-carrier protein] => H2O + trans-Hex-2-enoyl-[acyl-carrier protein]  (cytosol)

93. enoyl-[acyl-carrier-protein] reductase (NADH) (n-C6:0), EC 1.3.1.9
   H+ + NADH + trans-Hex-2-enoyl-[acyl-carrier protein] => Hexanoyl-ACP (n-C6:0ACP) + NAD+  (cytosol)
   Genes: HMPREF9611_RS05180

94. 3-oxoacyl-[acyl-carrier-protein] synthase (n-C8:0), EC 2.3.1.41
   H+ + Hexanoyl-ACP (n-C6:0ACP) + Malonyl-[acyl-carrier protein] => 3-Oxooctanoyl-[acyl-carrier protein] + acyl carrier protein + CO2  (cytosol)
   Genes: HMPREF9611_RS02780 and HMPREF9611_RS02790

95. 3-oxoacyl-[acyl-carrier-protein] reductase (n-C8:0), EC 1.1.1.100
   3-Oxooctanoyl-[acyl-carrier protein] + H+ + NADPH <=> (R)-3-Hydroxyoctanoyl-[acyl-carrier protein] + NADP+  (cytosol)
   Genes: HMPREF9611_RS05175 or HMPREF9611_RS08285 or HMPREF9611_RS00270

96. 3-hydroxyacyl-[acyl-carrier-protein] dehydratase (n-C8:0), EC 4.2.1.59
   (R)-3-Hydroxyoctanoyl-[acyl-carrier protein] => H2O + trans-Oct-2-enoyl-[acyl-carrier protein]  (cytosol)

97. enoyl-[acyl-carrier-protein] reductase (NADH) (n-C8:0), EC 1.3.1.9
   H+ + NADH + trans-Oct-2-enoyl-[acyl-carrier protein] => NAD+ + Octanoyl-ACP (n-C8:0ACP)  (cytosol)
   Genes: HMPREF9611_RS05180

98. 3-oxoacyl-[acyl-carrier-protein] synthase (n-C10:0), EC 2.3.1.41
   H+ + Malonyl-[acyl-carrier protein] + Octanoyl-ACP (n-C8:0ACP) => 3-Oxodecanoyl-[acyl-carrier protein] + acyl carrier protein + CO2  (cytosol)
   Genes: HMPREF9611_RS02780 and HMPREF9611_RS02790

99. 3-oxoacyl-[acyl-carrier-protein] reductase (n-C10:0), EC 1.1.1.100
   3-Oxodecanoyl-[acyl-carrier protein] + H+ + NADPH <=> (R)-3-Hydroxydecanoyl-[acyl-carrier protein] + NADP+  (cytosol)
   Genes: HMPREF9611_RS05175 or HMPREF9611_RS08285 or HMPREF9611_RS00270

100. 3-hydroxyacyl-[acyl-carrier-protein] dehydratase (n-C10:0), EC 4.2.1.59
   (R)-3-Hydroxydecanoyl-[acyl-carrier protein] => H2O + trans-Dec-2-enoyl-[acyl-carrier protein]  (cytosol)

101. enoyl-[acyl-carrier-protein] reductase (NADH) (n-C10:0), EC 1.3.1.9
   H+ + NADH + trans-Dec-2-enoyl-[acyl-carrier protein] => Decanoyl-ACP (n-C10:0ACP) + NAD+  (cytosol)
   Genes: HMPREF9611_RS05180

102. 3-oxoacyl-[acyl-carrier-protein] synthase (n-C12:0), EC 2.3.1.41
   Decanoyl-ACP (n-C10:0ACP) + H+ + Malonyl-[acyl-carrier protein] => 3-Oxododecanoyl-[acyl-carrier protein] + acyl carrier protein + CO2  (cytosol)
   Genes: HMPREF9611_RS02780 and HMPREF9611_RS02790

103. 3-oxoacyl-[acyl-carrier-protein] reductase (n-C12:0), EC 1.1.1.100
   3-Oxododecanoyl-[acyl-carrier protein] + H+ + NADPH <=> (R)-3-Hydroxydodecanoyl-[acyl-carrier protein] + NADP+  (cytosol)
   Genes: HMPREF9611_RS08285 or HMPREF9611_RS05175 or HMPREF9611_RS00270

104. 3-hydroxyacyl-[acyl-carrier-protein] dehydratase (n-C12:0), EC 4.2.1.59
   (R)-3-Hydroxydodecanoyl-[acyl-carrier protein] => H2O + trans-Dodec-2-enoyl-[acyl-carrier protein]  (cytosol)

105. enoyl-[acyl-carrier-protein] reductase (NADH) (n-C12:0), EC 1.3.1.9
   H+ + NADH + trans-Dodec-2-enoyl-[acyl-carrier protein] => Dodecanoyl-ACP (n-C12:0ACP) + NAD+  (cytosol)
   Genes: HMPREF9611_RS05180

106. 3-oxoacyl-[acyl-carrier-protein] synthase (n-C14:0), EC 2.3.1.41
   Dodecanoyl-ACP (n-C12:0ACP) + H+ + Malonyl-[acyl-carrier protein] => 3-Oxotetradecanoyl-[acyl-carrier protein] + acyl carrier protein + CO2  (cytosol)
   Genes: HMPREF9611_RS02780 and HMPREF9611_RS02790

107. 3-oxoacyl-[acyl-carrier-protein] reductase (n-C14:0), EC 1.1.1.100
   3-Oxotetradecanoyl-[acyl-carrier protein] + H+ + NADPH <=> (R)-3-Hydroxytetradecanoyl-[acyl-carrier protein] + NADP+  (cytosol)
   Genes: HMPREF9611_RS00270 or HMPREF9611_RS08285 or HMPREF9611_RS05175

108. 3-hydroxyacyl-[acyl-carrier-protein] dehydratase (n-C14:0), EC 4.2.1.59
   (R)-3-Hydroxytetradecanoyl-[acyl-carrier protein] => H2O + trans-Tetradec-2-enoyl-[acyl-carrier protein]  (cytosol)

109. enoyl-[acyl-carrier-protein] reductase (NADH) (n-C14:0), EC 1.3.1.9
   H+ + NADH + trans-Tetradec-2-enoyl-[acyl-carrier protein] => Myristoyl-ACP (n-C14:0ACP) + NAD+  (cytosol)
   Genes: HMPREF9611_RS05180

110. 3-oxoacyl-[acyl-carrier-protein] synthase (n-C16:0), EC 2.3.1.41
   H+ + Malonyl-[acyl-carrier protein] + Myristoyl-ACP (n-C14:0ACP) => 3-Oxohexadecanoyl-[acyl-carrier protein] + acyl carrier protein + CO2  (cytosol)
   Genes: HMPREF9611_RS02790 and HMPREF9611_RS02780

111. 3-oxoacyl-[acyl-carrier-protein] reductase (n-C16:0), EC 1.1.1.100
   3-Oxohexadecanoyl-[acyl-carrier protein] + H+ + NADPH <=> R-3-hydroxypalmitoyl-[acyl-carrier protein] + NADP+  (cytosol)
   Genes: HMPREF9611_RS00270 or HMPREF9611_RS05175 or HMPREF9611_RS08285

112. 3-hydroxyacyl-[acyl-carrier-protein] dehydratase (n-C16:0), EC 4.2.1.59
   R-3-hydroxypalmitoyl-[acyl-carrier protein] => H2O + trans-Hexadec-2-enoyl-[acyl-carrier protein]  (cytosol)

113. enoyl-[acyl-carrier-protein] reductase (NADH) (n-C16:0), EC 1.3.1.9
   H+ + NADH + trans-Hexadec-2-enoyl-[acyl-carrier protein] => NAD+ + Palmitoyl-ACP (n-C16:0ACP)  (cytosol)
   Genes: HMPREF9611_RS05180

114. 3-oxoacyl-[acyl-carrier-protein] synthase (n-C18:0), EC 2.3.1.41
   H+ + Malonyl-[acyl-carrier protein] + Palmitoyl-ACP (n-C16:0ACP) => 3-Oxooctadecanoyl-[acyl-carrier protein] + acyl carrier protein + CO2  (cytosol)
   Genes: HMPREF9611_RS02780 and HMPREF9611_RS02790

115. 3-oxoacyl-[acyl-carrier-protein] reductase (n-C18:0), EC 1.1.1.100
   3-Oxooctadecanoyl-[acyl-carrier protein] + H+ + NADPH <=> (R)-3-Hydroxyoctadecanoyl-[acyl-carrier protein] + NADP+  (cytosol)
   Genes: HMPREF9611_RS00270 or HMPREF9611_RS08285 or HMPREF9611_RS05175

116. 3-hydroxyacyl-[acyl-carrier-protein] dehydratase (n-C18:0), EC 4.2.1.59
   (R)-3-Hydroxyoctadecanoyl-[acyl-carrier protein] => H2O + trans-octadec-2-enoyl-[acyl-carrier protein]  (cytosol)

117. enoyl-[acyl-carrier-protein] reductase (NADH) (n-C18:0), EC 1.3.1.9
   H+ + NADH + trans-octadec-2-enoyl-[acyl-carrier protein] => NAD+ + Octadecanoyl-ACP (n-C18:0ACP)  (cytosol)
   Genes: HMPREF9611_RS05180

Genes: HMPREF9611_RS05175, HMPREF9611_RS08285, HMPREF9611_RS00270, HMPREF9611_RS02780, HMPREF9611_RS02790, HMPREF9611_RS05180, WP_002515985.1, HMPREF9611_RS09685, HMPREF9611_RS04855, HMPREF9611_RS00700